One subsystem of Path2Models BMID000000142719, a genome-scale metabolic model of Pleurocapsa sp. PCC 7327: 8 reactions and 5 genes.
The model assigns no subsystems; reactions are grouped by the KEGG pathway of their KEGG reaction, so a group may be only a fragment of its pathway. Arrows are two-way because the pipeline did not curate directions.

1. (S)-3-Hydroxybutanoyl-CoA:NAD+ oxidoreductase, EC 1.1.1.157, 1.1.1.211, 1.1.1.35
   H(+) + NADH(2-) + acetoacetyl-CoA(4-) <=> (S)-3-hydroxybutanoyl-CoA(4-) + NAD(+)  (intracellular)
   Genes: Ple7327_3128
   KEGG R01975

2. Acetyl-CoA:acetyl-CoA C-acetyltransferase, EC 2.3.1.16, 2.3.1.9
   CoA + acetoacetyl-CoA(4-) <=> 2 acetyl-CoA(4-)  (intracellular)
   Genes: Ple7327_4011
   KEGG R00238

3. 3-(indol-3-yl)pyruvate carboxy-lyase [(2-indol-3-yl)acetaldehyde-forming], EC 4.1.1.43, 4.1.1.74
   H(+) + 3-(indol-3-yl)pyruvate <=> CO(2) + indole-3-acetaldehyde  (intracellular)
   Genes: Ple7327_2566
   KEGG R01974

4. Tryptamine:oxygen oxidoreductase(deaminating), EC 1.4.3.21, 1.4.3.22, 1.4.3.4
   H(+) + H2O + dioxygen + tryptaminium <=> H(+) + NH4(+) + hydrogen peroxide + indole-3-acetaldehyde  (intracellular)
   Genes: Ple7327_2725
   KEGG R02173

5. 5-Hydroxykynurenamine:oxygen oxidoreductase(deaminating)(flavin-containing), EC 1.4.3.4
   H2O + 5-hydroxykynurenamine + dioxygen <=> NH4(+) + H2O + hydrogen peroxide + quinoline-4,6-diol  (intracellular)
   Genes: Ple7327_2725
   KEGG R04908

6. 3-Hydroxykynurenamine:oxygen oxidoreductase(deaminating)(flavin-containing), EC 1.4.3.4
   dioxygen + 3-Hydroxykynurenamine <=> NH4(+) + hydrogen peroxide + quinoline-4,8-diol  (intracellular)
   Genes: Ple7327_2725
   KEGG R04907

7. 5-Hydroxytryptamine:oxygen oxidoreductase(deaminating)(flavin-containing), EC 1.4.3.21, 1.4.3.22, 1.4.3.4
   H(+) + H2O + serotonin + dioxygen <=> H(+) + (5-hydroxyindol-3-yl)acetaldehyde + NH4(+) + hydrogen peroxide  (intracellular)
   Genes: Ple7327_2725
   KEGG R02908

8. Indole-3-acetamide amidohydrolase, EC 3.5.1.4
   H2O + indole-3-acetamide <=> NH4(+) + indole-3-acetate  (intracellular)
   Genes: Ple7327_1911
   KEGG R03096

Genes: Ple7327_3128, Ple7327_4011, Ple7327_2566, Ple7327_2725, Ple7327_1911

Subsystem: Tryptophan metabolism